Glycolysis / Gluconeogenesis in an organism or community that the file does not name
Subsystem of D2R04 (sirno/niche_expansion_data), a genome-scale metabolic model of an organism or community that the file does not name. It holds 20 reactions and 26 genes.
The model file names no subsystems; reactions are grouped by the subsystem or pathway that their identifiers have in BiGG, VMH, KEGG or MetaCyc, so a group may be only a fragment of its pathway.

1. Enolase (ENO), EC 4.2.1.11
   D-Glycerate 2-phosphate ⇌ H2O + Phosphoenolpyruvate  (cytosol)
   Genes: SEED_fig_6666666_289149_peg_925

2. Pyruvate kinase (PYK), EC 2.7.1.40
   ADP + H+ + Phosphoenolpyruvate → ATP + Pyruvate  (cytosol)
   Genes: SEED_fig_6666666_289149_peg_2743 or SEED_fig_6666666_289149_peg_964

3. L-lactate dehydrogenase (LDH_L), EC 1.1.1.27
   L-Lactate + NAD+ ⇌ H+ + NADH + Pyruvate  (cytosol)
   Genes: SEED_fig_6666666_289149_peg_3581

4. Pyruvate dehydrogenase (PDH), EC 2.3.1.12
   CoA + NAD+ + Pyruvate → Acetyl-CoA + CO2 + NADH  (cytosol)
   Genes: SEED_fig_6666666_289149_peg_1497 or SEED_fig_6666666_289149_peg_3453 or SEED_fig_6666666_289149_peg_937

5. Pyruvate-ferredoxin oxidoreductase (POR_syn), EC 1.2.7.1, 1.2.7.11
   CoA + Pyruvate + 2 Oxidized ferredoxin → Acetyl-CoA + CO2 + H+ + 2 Reduced ferredoxin  (cytosol)

6. Fructose-bisphosphate aldolase (FBA), EC 4.1.2.13
   D-Fructose 1,6-bisphosphate ⇌ Dihydroxyacetone phosphate + Glyceraldehyde 3-phosphate  (cytosol)
   Genes: SEED_fig_6666666_289149_peg_3200 or SEED_fig_6666666_289149_peg_935

7. Triose-phosphate isomerase (TPI), EC 5.3.1.1
   Dihydroxyacetone phosphate ⇌ Glyceraldehyde 3-phosphate  (cytosol)
   Genes: SEED_fig_6666666_289149_peg_1773 or SEED_fig_6666666_289149_peg_934

8. Glyceraldehyde-3-phosphate dehydrogenase (GAPD), EC 1.2.1.59
   Glyceraldehyde 3-phosphate + NAD+ + Phosphate ⇌ 3-Phospho-D-glyceroyl phosphate + H+ + NADH  (cytosol)
   Genes: SEED_fig_6666666_289149_peg_3511

9. Glyceraldehyde-3-phosphate dehydrogenase (NAD(P)+) (phosphorylating) (GAPDi_nadp), EC 1.2.1.59
   3-Phospho-D-glyceroyl phosphate + H+ + NADPH → Glyceraldehyde 3-phosphate + NADP+ + Phosphate  (cytosol)
   Genes: SEED_fig_6666666_289149_peg_3511

10. Phosphoglycerate kinase (PGK), EC 2.7.2.3
   3-Phospho-D-glycerate + ATP ⇌ 3-Phospho-D-glyceroyl phosphate + ADP  (cytosol)
   Genes: SEED_fig_6666666_289149_peg_934

11. Fructose-bisphosphatase (FBP), EC 3.1.3.11
   D-Fructose 1,6-bisphosphate + H2O → D-Fructose 6-phosphate + Phosphate  (cytosol)
   Genes: SEED_fig_6666666_289149_peg_3028

12. Glucose-6-phosphate isomerase (PGI), EC 5.3.1.9
   D-Glucose 6-phosphate ⇌ D-Fructose 6-phosphate  (cytosol)
   Genes: SEED_fig_6666666_289149_peg_149

13. Hexokinase (D-glucose:ATP) (HEX1), EC 2.7.1.2
   ATP + D-Glucose → ADP + D-Glucose 6-phosphate + H+  (cytosol)
   Genes: SEED_fig_6666666_289149_peg_2086 or SEED_fig_6666666_289149_peg_2256

14. PEPCK re (PEPCK_re), EC 4.1.1.32
   GTP + Oxaloacetate → CO2 + GDP + Phosphoenolpyruvate  (cytosol)
   Genes: SEED_fig_6666666_289149_peg_2703

15. Phosphoglycerate mutase (PGM), EC 5.4.2.12
   D-Glycerate 2-phosphate ⇌ 3-Phospho-D-glycerate  (cytosol)
   Genes: SEED_fig_6666666_289149_peg_1791 or SEED_fig_6666666_289149_peg_2563 or SEED_fig_6666666_289149_peg_55 or SEED_fig_6666666_289149_peg_846

16. 1,4-alpha-glucan branching enzyme (glycogen -> bglycogen) (GLBRAN2), EC 2.4.1.18
   Glycogen → Branching glycogen  (cytosol)
   Genes: SEED_fig_6666666_289149_peg_3258

17. Glycogen debranching enzyme (bglycogen -> glycogen) (GLDBRAN2), EC 2.4.1.18
   Branching glycogen → Glycogen  (cytosol)
   Genes: SEED_fig_6666666_289149_peg_3255

18. Glycogen phosphorylase (GLCP)
   Glycogen + Phosphate → D-Glucose 1-phosphate  (cytosol)

19. Glucose-1-phosphate adenylyltransferase (GLGC), EC 2.7.7.27
   ATP + D-Glucose 1-phosphate + H+ → ADPglucose + Diphosphate  (cytosol)
   Genes: SEED_fig_6666666_289149_peg_3257 or SEED_fig_6666666_289149_peg_672

20. Glycogen synthase (ADPGlc) (GLCS1), EC 2.4.1.21
   ADPglucose → ADP + Glycogen + H+  (cytosol)
   Genes: SEED_fig_6666666_289149_peg_3256

Genes: SEED_fig_6666666_289149_peg_925, SEED_fig_6666666_289149_peg_3200, SEED_fig_6666666_289149_peg_935, SEED_fig_6666666_289149_peg_3028, SEED_fig_6666666_289149_peg_3511, SEED_fig_6666666_289149_peg_3258, SEED_fig_6666666_289149_peg_3256, SEED_fig_6666666_289149_peg_3255, SEED_fig_6666666_289149_peg_3257, SEED_fig_6666666_289149_peg_672, SEED_fig_6666666_289149_peg_2086, SEED_fig_6666666_289149_peg_2256, SEED_fig_6666666_289149_peg_3581, SEED_fig_6666666_289149_peg_1497, SEED_fig_6666666_289149_peg_3453, SEED_fig_6666666_289149_peg_937, SEED_fig_6666666_289149_peg_2703, SEED_fig_6666666_289149_peg_149, SEED_fig_6666666_289149_peg_934, SEED_fig_6666666_289149_peg_1791, SEED_fig_6666666_289149_peg_2563, SEED_fig_6666666_289149_peg_55, SEED_fig_6666666_289149_peg_846, SEED_fig_6666666_289149_peg_2743, SEED_fig_6666666_289149_peg_964, SEED_fig_6666666_289149_peg_1773